# Metabolic pathways - Helicobacter pylori Shi169 (part 4 of 4)
KEGG pathway hhq01100
Organism: Helicobacter pylori Shi169 (Prokaryotes > Bacteria > Campylobacterota > Helicobacter)
The steps and any description are KEGG's general ones. This genome's genes are matched to them by orthology.
Only part of this genome's gene assignments is listed here.

[Further reactions]
Guanine <=> GMP. GMP + Diphosphate <=> Guanine + 5-Phospho-alpha-D-ribose 1-diphosphate (R01229, EC 2.4.2.22). Catalysed by xanthine phosphoribosyltransferase: HPSH169_03770.
Xanthine <=> Xanthosine 5'-phosphate. Xanthosine 5'-phosphate + Diphosphate <=> Xanthine + 5-Phospho-alpha-D-ribose 1-diphosphate (R02142, EC 2.4.2.22). Catalysed by xanthine phosphoribosyltransferase: HPSH169_03770.
Xanthosine 5'-phosphate <=> Xanthosine. Xanthosine 5'-phosphate + H2O <=> Xanthosine + Orthophosphate (R02719, EC 3.1.3.5). Catalysed by 5'/3'-nucleotidase: surE.
Xanthosine <=> Xanthine. Xanthosine + Orthophosphate <=> Xanthine + alpha-D-Ribose 1-phosphate (R02297, EC 2.4.2.1). Catalysed by purine-nucleoside phosphorylase: HPSH169_05850.
Deoxyguanosine <=> dGMP. dGMP + H2O <=> Deoxyguanosine + Orthophosphate (R01968, EC 3.1.3.5). Catalysed by 5'/3'-nucleotidase: surE.
Deoxyguanosine <=> Guanine. Deoxyguanosine + Orthophosphate <=> Guanine + 2-Deoxy-D-ribose 1-phosphate (R01969, EC 2.4.2.1). Catalysed by purine-nucleoside phosphorylase: HPSH169_05850.
Tetrahydrofolate <=> 10-Formyltetrahydrofolate. 10-Formyltetrahydrofolate + H2O <=> Formate + Tetrahydrofolate (R00944, EC 3.5.1.10). Catalysed by formyltetrahydrofolate deformylase: HPSH169_07030.
Folinic acid <=> 5,10-Methenyltetrahydrofolate. ATP + Folinic acid + H+ <=> ADP + Orthophosphate + 5,10-Methenyltetrahydrofolate (R02301, EC 6.3.3.2). Catalysed by 5-formyltetrahydrofolate cyclo-ligase: HPSH169_03910.
Tetrahydrofolate <=> 10-Formyltetrahydrofolate. L-Methionyl-tRNA + 10-Formyltetrahydrofolate <=> Tetrahydrofolate + N-Formylmethionyl-tRNA (R03940, EC 2.1.2.9). Catalysed by methionyl-tRNA formyltransferase: fmt (HPSH169_05640).
Adenylyl sulfate <=> P1,P4-Bis(5'-adenosyl)tetraphosphate. Adenylyl sulfate + ATP <=> Sulfate + P1,P4-Bis(5'-adenosyl)tetraphosphate (R01618, EC 2.7.7.53). Catalysed by ATP adenylyltransferase: HPSH169_03800.
Adenosine <=> Adenine. Adenosine + Orthophosphate <=> Adenine + alpha-D-Ribose 1-phosphate (R01561, EC 2.4.2.1). Catalysed by purine-nucleoside phosphorylase: HPSH169_05850.
AMP <=> Adenine. AMP + Diphosphate <=> Adenine + 5-Phospho-alpha-D-ribose 1-diphosphate (R00190, EC 2.4.2.7). Catalysed by adenine phosphoribosyltransferase: HPSH169_02945.
P1,P4-Bis(5'-adenosyl)tetraphosphate <=> ADP. ADP + ATP <=> Orthophosphate + P1,P4-Bis(5'-adenosyl)tetraphosphate (R00126, EC 2.7.7.53). Catalysed by ATP adenylyltransferase: HPSH169_03800.
dADP <=> dAMP. ATP + dAMP <=> ADP + dADP (R01547, EC 2.7.4.3). Catalysed by adenylate kinase: adk.
dAMP <=> Deoxyadenosine. dAMP + H2O <=> Deoxyadenosine + Orthophosphate (R02088, EC 3.1.3.5). Catalysed by 5'/3'-nucleotidase: surE.
Deoxyadenosine <=> Adenine. Deoxyadenosine + Orthophosphate <=> Adenine + 2-Deoxy-D-ribose 1-phosphate (R02557, EC 2.4.2.1). Catalysed by purine-nucleoside phosphorylase: HPSH169_05850.
1-(5'-Phosphoribosyl)-5-amino-4-imidazolecarboxamide <=> 5-Amino-4-imidazolecarboxyamide. 1-(5'-Phosphoribosyl)-5-amino-4-imidazolecarboxamide + Diphosphate <=> 5-Amino-4-imidazolecarboxyamide + 5-Phospho-alpha-D-ribose 1-diphosphate (R04378, EC 2.4.2.7). Catalysed by adenine phosphoribosyltransferase: HPSH169_02945.
Hypoxanthine <=> Deoxyinosine. Deoxyinosine + Orthophosphate <=> Hypoxanthine + 2-Deoxy-D-ribose 1-phosphate (R02748, EC 2.4.2.1). Catalysed by purine-nucleoside phosphorylase: HPSH169_05850.
IMP <=> GMP. IMP + Ammonia + NADP+ <=> GMP + NADPH + H+ (R01134, EC 1.7.1.7). Catalysed by GMP reductase: HPSH169_04380.
Dimethylallyl diphosphate <=> tRNA containing 6-isopentenyladenosine. Dimethylallyl diphosphate + tRNA adenine <=> Diphosphate + tRNA containing 6-isopentenyladenosine (R01122, EC 2.5.1.75). Catalysed by tRNA dimethylallyltransferase: miaA (HPSH169_06935).
2-Oxobutanoate <=> Propanoyl-CoA. 2 Oxidized ferredoxin + 2-Oxobutanoate + CoA <=> 2 Reduced ferredoxin + Propanoyl-CoA + CO2 + 2 H+ (R01199, EC 1.2.7.1). Catalysed by pyruvate ferredoxin oxidoreductase alpha subunit: porA; pyruvate ferredoxin oxidoreductase beta subunit: HPSH169_05485; pyruvate ferredoxin oxidoreductase delta subunit: porD; pyruvate ferredoxin oxidoreductase gamma subunit: HPSH169_05470.
D-Fructose 1-phosphate <=> Glycerone phosphate. D-Fructose 1-phosphate <=> Glycerone phosphate + D-Glyceraldehyde (R02568, EC 4.1.2.13). Catalysed by fructose-bisphosphate aldolase, class II: HPSH169_00855.
beta-D-Glucose <=> beta-D-Glucose 6-phosphate. ATP + beta-D-Glucose <=> ADP + beta-D-Glucose 6-phosphate (R01600, EC 2.7.1.2). Catalysed by glucokinase: glk.
CMP <=> Cytidine. CMP + H2O <=> Cytidine + Orthophosphate (R00511, EC 3.1.3.5). Catalysed by 5'/3'-nucleotidase: surE.
dCTP <=> dUTP. dCTP + H2O <=> dUTP + Ammonia (R02325, EC 3.5.4.13). Catalysed by dCTP deaminase: dcd (HPSH169_05340).
dUDP <=> dUMP. ATP + dUMP <=> ADP + dUDP (R02098, EC 2.7.4.9). Catalysed by dTMP kinase: tmk.
L-Serine <=> Dehydroalanine. L-Serine <=> Dehydroalanine + H2O (R00590, EC 4.3.1.17). Catalysed by L-serine dehydratase: HPSH169_00630.
L-Serine <=> 5,10-Methylenetetrahydromethanopterin. L-Serine + 5,6,7,8-Tetrahydromethanopterin <=> 5,10-Methylenetetrahydromethanopterin + Glycine + H2O (R09099, EC 2.1.2.1). Catalysed by glycine hydroxymethyltransferase: HPSH169_00895.
Uroporphyrinogen I <=> Coproporphyrinogen I. Uroporphyrinogen I <=> Coproporphyrinogen I + 4 CO2 (R04972, EC 4.1.1.37). Catalysed by uroporphyrinogen decarboxylase: hemE.
Hydroxyproline <=> L-1-Pyrroline-3-hydroxy-5-carboxylate. Hydroxyproline + NAD+ <=> L-1-Pyrroline-3-hydroxy-5-carboxylate + NADH + H+ (R03291, EC 1.5.1.2). Catalysed by pyrroline-5-carboxylate reductase: HPSH169_05725.
Hydroxyproline <=> L-1-Pyrroline-3-hydroxy-5-carboxylate. Hydroxyproline + NADP+ <=> L-1-Pyrroline-3-hydroxy-5-carboxylate + NADPH + H+ (R03293, EC 1.5.1.2). Catalysed by pyrroline-5-carboxylate reductase: HPSH169_05725.
alpha-D-Ribose 1-phosphate <=> D-Ribose 5-phosphate (R01057, EC 5.4.2.2, 5.4.2.7). Catalysed by phosphopentomutase: HPSH169_05855; phosphomannomutase / phosphoglucomutase: HPSH169_06345.
UMP <=> Uridine. UMP + H2O <=> Uridine + Orthophosphate (R00963, EC 3.1.3.5). Catalysed by 5'/3'-nucleotidase: surE.
Thiamin diphosphate <=> Thiamin triphosphate. Thiamin diphosphate + ADP <=> Thiamin triphosphate + AMP (R11319, EC 2.7.4.3). Catalysed by adenylate kinase: adk.
2-Polyprenyl-6-methoxy-1,4-benzoquinone <=> 2-Polyprenyl-3-methyl-6-methoxy-1,4-benzoquinone. 2-Polyprenyl-6-methoxy-1,4-benzoquinone + S-Adenosyl-L-methionine <=> 2-Polyprenyl-3-methyl-6-methoxy-1,4-benzoquinone + S-Adenosyl-L-homocysteine (R08774). Catalysed by demethylmenaquinone methyltransferase / 2-methoxy-6-polyprenyl-1,4-benzoquinol methylase: ubiE.
Carboxynorspermidine <=> Norspermidine. Carboxynorspermidine <=> Norspermidine + CO2 (R09082, EC 4.1.1.96). Catalysed by carboxynorspermidine decarboxylase: HPSH169_00095.
meso-2,6-Diaminoheptanedioate <=> UDP-N-acetylmuramoyl-L-alanyl-gamma-D-glutamyl-meso-2,6-diaminopimelate. ATP + UDP-N-acetylmuramoyl-L-alanyl-D-glutamate + meso-2,6-Diaminoheptanedioate <=> ADP + Orthophosphate + UDP-N-acetylmuramoyl-L-alanyl-gamma-D-glutamyl-meso-2,6-diaminopimelate (R02788, EC 6.3.2.13). Catalysed by UDP-N-acetylmuramoyl-L-alanyl-D-glutamate--2,6-diaminopimelate ligase: murE (HPSH169_07360).
UDP-N-acetylmuramoyl-L-alanyl-gamma-D-glutamyl-meso-2,6-diaminopimelate <=> UDP-N-acetylmuramoyl-L-alanyl-D-glutamyl-6-carboxy-L-lysyl-D-alanyl-D-alanine. ATP + UDP-N-acetylmuramoyl-L-alanyl-gamma-D-glutamyl-meso-2,6-diaminopimelate + D-Alanyl-D-alanine <=> ADP + Orthophosphate + UDP-N-acetylmuramoyl-L-alanyl-D-glutamyl-6-carboxy-L-lysyl-D-alanyl-D-alanine (R04617, EC 6.3.2.10). Catalysed by UDP-N-acetylmuramoyl-tripeptide--D-alanyl-D-alanine ligase: HPSH169_03795.
UDP-N-acetylmuramoyl-L-alanyl-D-glutamyl-6-carboxy-L-lysyl-D-alanyl-D-alanine <=> Undecaprenyl-diphospho-N-acetylmuramoyl-L-alanyl-D-glutamyl-meso-2,6-diaminopimeloyl-D-alanyl-D-alanine. UDP-N-acetylmuramoyl-L-alanyl-D-glutamyl-6-carboxy-L-lysyl-D-alanyl-D-alanine + di-trans,poly-cis-Undecaprenyl phosphate <=> UMP + Undecaprenyl-diphospho-N-acetylmuramoyl-L-alanyl-D-glutamyl-meso-2,6-diaminopimeloyl-D-alanyl-D-alanine (R05630, EC 2.7.8.13). Catalysed by phospho-N-acetylmuramoyl-pentapeptide-transferase: mraY (HPSH169_02540).
Undecaprenyl-diphospho-N-acetylmuramoyl-L-alanyl-D-glutamyl-meso-2,6-diaminopimeloyl-D-alanyl-D-alanine <=> Undecaprenyl-diphospho-N-acetylmuramoyl-(N-acetylglucosamine)-L-alanyl-D-glutamyl-meso-2,6-diaminopimeloyl-D-alanyl-D-alanine. Undecaprenyl-diphospho-N-acetylmuramoyl-L-alanyl-D-glutamyl-meso-2,6-diaminopimeloyl-D-alanyl-D-alanine + UDP-N-acetyl-alpha-D-glucosamine <=> Undecaprenyl-diphospho-N-acetylmuramoyl-(N-acetylglucosamine)-L-alanyl-D-glutamyl-meso-2,6-diaminopimeloyl-D-alanyl-D-alanine + UDP (R05032, EC 2.4.1.227). Catalysed by UDP-N-acetylglucosamine--N-acetylmuramyl-(pentapeptide) pyrophosphoryl-undecaprenol N-acetylglucosamine transferase: murG (HPSH169_05705).
(Indol-3-yl)acetamide <=> Indole-3-acetate. (Indol-3-yl)acetamide + H2O <=> Indole-3-acetate + Ammonia (R03096, EC 3.5.1.4). Catalysed by amidase: amiE.
3-Hydroxyanthranilate <=> Cinnavalininate. 2 3-Hydroxyanthranilate + 4 Oxygen <=> Cinnavalininate + 2 Superoxide + 2 Hydrogen peroxide + 2 H+ (R02670, EC 1.11.1.6). Catalysed by catalase: HPSH169_02505, HPSH169_04475.
Nicotinate D-ribonucleotide <=> Nicotinate D-ribonucleoside. Nicotinate D-ribonucleotide + H2O <=> Nicotinate D-ribonucleoside + Orthophosphate (R03346, EC 3.1.3.5). Catalysed by 5'/3'-nucleotidase: surE.
Nicotinate D-ribonucleoside <=> Nicotinate. Nicotinate D-ribonucleoside + Orthophosphate <=> Nicotinate + alpha-D-Ribose 1-phosphate + H+ (R02295, EC 2.4.2.1). Catalysed by purine-nucleoside phosphorylase: HPSH169_05850.
NAD+ <=> NADP+. ATP + NAD+ <=> ADP + NADP+ (R00104, EC 2.7.1.23). Catalysed by NAD+ kinase: HPSH169_07620.
NAD+ <=> Nicotinamide. NAD+ + Histone N6-acetyl-L-lysine + H2O <=> Nicotinamide + Histone-L-lysine + O-Acetyl-ADP-ribose + H+ (R10633, EC 2.3.1.286). Catalysed by NAD-dependent protein deacetylase/lipoamidase: HPSH169_06265.
NAD+ <=> Nicotinamide. NAD+ + Protein N6-acetyl-L-lysine + H2O <=> Nicotinamide + Protein lysine + O-Acetyl-ADP-ribose + H+ (R10634, EC 2.3.1.286). Catalysed by NAD-dependent protein deacetylase/lipoamidase: HPSH169_06265.
dGDP <=> dGMP. ATP + dGMP <=> ADP + dGDP (R02090, EC 2.7.4.8). Catalysed by guanylate kinase: gmk.
L-Alanine <=> Pyruvate. L-Alanine + NAD+ + H2O <=> Pyruvate + Ammonia + NADH + H+ (R00396, EC 1.4.1.1). Catalysed by alanine dehydrogenase: HPSH169_07605.
L-Alanine <=> D-Alanine (R00401, EC 5.1.1.1). Catalysed by alanine racemase: HPSH169_04790.
4-Guanidinobutanamide <=> 4-Guanidinobutanoate. 4-Guanidinobutanamide + H2O <=> 4-Guanidinobutanoate + Ammonia (R03180, EC 3.5.1.4). Catalysed by amidase: amiE.
Indole <=> L-Tryptophan. L-Serine + Indole <=> L-Tryptophan + H2O (R00674, EC 4.2.1.20). Catalysed by tryptophan synthase alpha chain: trpA; tryptophan synthase beta chain: HPSH169_06355.
O-Phospho-L-serine <=> L-Cysteine. O-Phospho-L-serine + Hydrogen sulfide <=> L-Cysteine + Orthophosphate (R07274, EC 2.5.1.47). Catalysed by cysteine synthase: HPSH169_00515.
Thiamine <=> 5-(2-Hydroxyethyl)-4-methylthiazole + 4-Amino-5-hydroxymethyl-2-methylpyrimidine. Thiamine + H2O <=> 4-Amino-5-hydroxymethyl-2-methylpyrimidine + 5-(2-Hydroxyethyl)-4-methylthiazole + H+ (R02133, EC 3.5.99.2). Catalysed by thiaminase (transcriptional activator TenA): HPSH169_06400.
4-Amino-5-aminomethyl-2-methylpyrimidine <=> 4-Amino-5-hydroxymethyl-2-methylpyrimidine. 4-Amino-5-aminomethyl-2-methylpyrimidine + H2O <=> 4-Amino-5-hydroxymethyl-2-methylpyrimidine + Ammonia (R09993, EC 3.5.99.2). Catalysed by thiaminase (transcriptional activator TenA): HPSH169_06400.
Thymidine <=> dTMP. dTMP + H2O <=> Thymidine + Orthophosphate (R01569, EC 3.1.3.5). Catalysed by 5'/3'-nucleotidase: surE.
7,8-Diaminononanoate <=> 8-Amino-7-(carboxyamino)nonanoate. 7,8-Diaminononanoate + CO2 <=> 8-Amino-7-(carboxyamino)nonanoate (R12933, EC 6.3.3.3). Catalysed by dethiobiotin synthetase: HPSH169_00135.
Biotin <=> Biotinyl-5'-AMP. ATP + Biotin <=> Diphosphate + Biotinyl-5'-AMP (R01074, EC 6.3.4.15). Catalysed by BirA family transcriptional regulator, biotin operon repressor / biotin---[acetyl-CoA-carboxylase] ligase: HPSH169_05635.
Biotinyl-5'-AMP <=> Holo-[carboxylase]. Biotinyl-5'-AMP + Apo-[carboxylase] <=> AMP + Holo-[carboxylase] (R05145, EC 6.3.4.15). Catalysed by BirA family transcriptional regulator, biotin operon repressor / biotin---[acetyl-CoA-carboxylase] ligase: HPSH169_05635.
Urea <=> HCO3-. Urea + 2 H2O <=> HCO3- + 2 Ammonia (R13420, EC 3.5.1.5). Catalysed by urease subunit alpha: ureB (HPSH169_00335); urease subunit gamma/beta: HPSH169_00340.
HCO3- <=> CO2. HCO3- + H+ <=> CO2 + H2O (R10092, EC 4.2.1.1). Catalysed by carbonic anhydrase: HPSH169_05895.
Reduced FMN <=> Prenylated FMNH2. Dimethylallyl phosphate + Reduced FMN <=> Prenylated FMNH2 + Orthophosphate (R11225, EC 2.5.1.129). Catalysed by flavin prenyltransferase: HPSH169_07270.
Trimethylamine <=> Trimethylamine N-oxide. Trimethylamine + 2 Ferricytochrome c + H2O <=> Trimethylamine N-oxide + 2 Ferrocytochrome c + 2 H+ (R02560, EC 1.7.2.3). Catalysed by trimethylamine-N-oxide reductase (cytochrome c): HPSH169_05160.
Molybdoenzyme molybdenum cofactor <=> Guanylyl molybdenum cofactor. Molybdoenzyme molybdenum cofactor + GTP <=> Guanylyl molybdenum cofactor + Diphosphate (R11581, EC 2.7.7.77). Catalysed by molybdenum cofactor guanylyltransferase: HPSH169_03945.
Propanoate <=> Propanoyl-CoA. ATP + Propanoate + CoA <=> AMP + Diphosphate + Propanoyl-CoA (R00925, EC 6.2.1.1). Catalysed by acetyl-CoA synthetase: HPSH169_02195.
Agmatine <=> N-Carbamoylputrescine. Agmatine + H2O <=> N-Carbamoylputrescine + Ammonia (R01416, EC 3.5.3.12). Catalysed by agmatine deiminase: HPSH169_00225.
N-Carbamoylputrescine <=> Putrescine. N-Carbamoylputrescine + H2O <=> Putrescine + CO2 + Ammonia (R01152, EC 3.5.1.53). Catalysed by N-carbamoylputrescine amidase: HPSH169_03885.
Carboxyspermidine <=> Spermidine. Carboxyspermidine <=> Spermidine + CO2 (R09081, EC 4.1.1.96). Catalysed by carboxynorspermidine decarboxylase: HPSH169_00095.
Agmatine <=> N1-[(S)-3-amino-3-carboxypropyl]agmatine. N1-[(S)-3-amino-3-carboxypropyl]agmatine + NADP+ + H2O <=> Agmatine + L-Aspartate 4-semialdehyde + NADPH + H+ (R13291, EC 1.5.1.55). Catalysed by carboxyaminopropylagmatine dehydrogenase: HPSH169_07425.
L-Glutamate 5-semialdehyde <=> L-Glutamate. L-Glutamate 5-semialdehyde + NAD+ + H2O <=> L-Glutamate + NADH + H+ (R00245, EC 1.2.1.88). Catalysed by RHH-type transcriptional regulator, proline utilization regulon repressor / proline dehydrogenase / delta 1-pyrroline-5-carboxylate dehydrogenase: HPSH169_00275.
sn-Glycerol 3-phosphate <=> Glycerone phosphate. sn-Glycerol 3-phosphate + NAD+ <=> Glycerone phosphate + NADH + H+ (R00842, EC 1.1.1.94). Catalysed by glycerol-3-phosphate dehydrogenase (NAD(P)+): gpsA (HPSH169_04890).
sn-Glycerol 3-phosphate <=> Glycerone phosphate. sn-Glycerol 3-phosphate + NADP+ <=> Glycerone phosphate + NADPH + H+ (R00844, EC 1.1.1.94). Catalysed by glycerol-3-phosphate dehydrogenase (NAD(P)+): gpsA.
sn-Glycerol 3-phosphate <=> 1-Acyl-sn-glycerol 3-phosphate. Acyl phosphate + sn-Glycerol 3-phosphate <=> 1-Acyl-sn-glycerol 3-phosphate + Orthophosphate (R12241, EC 2.3.1.275). Catalysed by acyl phosphate:glycerol-3-phosphate acyltransferase: HPSH169_07435.
1-Organyl-2-lyso-sn-glycero-3-phosphocholine <=> 1-Radyl-2-acyl-sn-glycero-3-phosphocholine. 1-Radyl-2-acyl-sn-glycero-3-phosphocholine + H2O <=> 1-Organyl-2-lyso-sn-glycero-3-phosphocholine + Carboxylate (R07387, EC 3.1.1.4). Catalysed by phospholipase A1/A2: HPSH169_02570.
1,2-Diacyl-sn-glycerol <=> Phosphatidate. ATP + 1,2-Diacyl-sn-glycerol <=> ADP + Phosphatidate (R02240, EC 2.7.1.107). Catalysed by diacylglycerol kinase (ATP): HPSH169_03595.
CDP-diacylglycerol <=> Phosphatidylglycerophosphate. CDP-diacylglycerol + sn-Glycerol 3-phosphate <=> CMP + Phosphatidylglycerophosphate (R01801, EC 2.7.8.5). Catalysed by CDP-diacylglycerol---glycerol-3-phosphate 3-phosphatidyltransferase: HPSH169_02345.
Phosphatidylglycerophosphate <=> Phosphatidylglycerol. Phosphatidylglycerophosphate + H2O <=> Phosphatidylglycerol + Orthophosphate (R02029, EC 3.1.3.27). Catalysed by phosphatidylglycerophosphatase A: HPSH169_03780.
D-Glucose 6-phosphate <=> D-Glucose. ATP + D-Glucose <=> ADP + D-Glucose 6-phosphate (R00299, EC 2.7.1.2). Catalysed by glucokinase: glk.
D-Glucose 6-phosphate <=> D-Fructose 6-phosphate (R00771, EC 5.3.1.9). Catalysed by glucose-6-phosphate isomerase: pgi.
Glutathione <=> Cys-Gly. Glutathione + H2O <=> Cys-Gly + L-Glutamate (R00494, EC 3.4.19.13). Catalysed by gamma-glutamyltranspeptidase / glutathione hydrolase: HPSH169_05525.
Cys-Gly <=> Glycine + L-Cysteine. Cys-Gly + H2O <=> L-Cysteine + Glycine (R00899, EC 3.4.11.1). Catalysed by leucyl aminopeptidase: HPSH169_02935.
Glutathione <=> (5-L-Glutamyl)-L-amino acid. Glutathione + L-Amino acid <=> Cys-Gly + (5-L-Glutamyl)-L-amino acid (R01262, EC 2.3.2.2). Catalysed by gamma-glutamyltranspeptidase / glutathione hydrolase: HPSH169_05525.
R-S-Glutathione <=> R-S-Cysteinylglycine. R-S-Glutathione + H2O <=> R-S-Cysteinylglycine + L-Glutamate (R03916, EC 2.3.2.2). Catalysed by gamma-glutamyltranspeptidase / glutathione hydrolase: HPSH169_05525.
R-S-Cysteinylglycine <=> S-Substituted L-cysteine. R-S-Cysteinylglycine + H2O <=> S-Substituted L-cysteine + Glycine (R04951, EC 3.4.11.1). Catalysed by leucyl aminopeptidase: HPSH169_02935.
L-Fuculose 1-phosphate <=> Glycerone phosphate. L-Fuculose 1-phosphate <=> Glycerone phosphate + (S)-Lactaldehyde (R02262, EC 4.1.2.17). Catalysed by L-fuculose-phosphate aldolase: HPSH169_00540.
Nitroalkane <=> Nitrite. Ethylnitronate + Oxygen + Reduced FMN <=> Acetaldehyde + Nitrite + FMN + H2O (R00025, EC 1.13.12.16). Catalysed by nitronate monooxygenase: HPSH169_03965.
4-Hydroxy-2-oxoglutarate <=> Glyoxylate. 4-Hydroxy-2-oxoglutarate <=> Pyruvate + Glyoxylate (R00470, EC 4.1.3.42). Catalysed by 2-dehydro-3-deoxyphosphogluconate aldolase / (4S)-4-hydroxy-2-oxoglutarate aldolase: HPSH169_05420.
L-Asparagine <=> L-Aspartate. L-Asparagine + H2O <=> L-Aspartate + Ammonia (R00485, EC 3.5.1.1). Catalysed by L-asparaginase: HPSH169_03700.
Formamide <=> Ammonia. Formamide + H2O <=> Formate + Ammonia (R00524, EC 3.5.1.49). Catalysed by formamidase: amiF (HPSH169_06155).
ITP <=> IDP. ATP + IDP <=> ADP + ITP (R00722, EC 2.7.4.6). Catalysed by nucleoside-diphosphate kinase: ndk.
Ethanol <=> Acetaldehyde. Ethanol + NADP+ <=> Acetaldehyde + NADPH + H+ (R00746, EC 1.1.1.2). Catalysed by alcohol dehydrogenase (NADP+): HPSH169_05445.
2-Oxosuccinamate <=> Oxaloacetate. 2-Oxosuccinamate + H2O <=> Oxaloacetate + Ammonia (R00348, EC 3.5.1.3). Catalysed by omega-amidase: HPSH169_01730.
Acyl-[acyl-carrier protein] <=> trans-2,3-Dehydroacyl-[acyl-carrier protein]. Acyl-[acyl-carrier protein] + NADP+ <=> trans-2,3-Dehydroacyl-[acyl-carrier protein] + NADPH + H+ (R01404, EC 1.3.1.10). Catalysed by enoyl-[acyl-carrier protein] reductase I: HPSH169_00960.
Deoxycytidine <=> dCMP. dCMP + H2O <=> Deoxycytidine + Orthophosphate (R01664, EC 3.1.3.5). Catalysed by 5'/3'-nucleotidase: surE.
(R)-S-Lactoylglutathione <=> (R)-Lactate. (R)-S-Lactoylglutathione + H2O <=> Glutathione + (R)-Lactate (R01736, EC 3.1.2.6). Catalysed by hydroxyacylglutathione hydrolase: HPSH169_04165.
Arachidonate <=> Phosphatidylcholine. Phosphatidylcholine + H2O <=> 1-Acyl-sn-glycero-3-phosphocholine + Arachidonate (R01317, EC 3.1.1.4). Catalysed by phospholipase A1/A2: HPSH169_02570.
Nicotinamide-beta-riboside <=> Nicotinamide. Nicotinamide-beta-riboside + Orthophosphate <=> Nicotinamide + alpha-D-Ribose 1-phosphate (R02294, EC 2.4.2.1). Catalysed by purine-nucleoside phosphorylase: HPSH169_05850.
Nicotinamide-beta-riboside <=> Nicotinamide D-ribonucleotide. Nicotinamide D-ribonucleotide + H2O <=> Nicotinamide-beta-riboside + Orthophosphate (R02323, EC 3.1.3.5). Catalysed by 5'/3'-nucleotidase: surE.
Nicotinamide D-ribonucleotide <=> NAD+. ATP + Nicotinamide D-ribonucleotide <=> Diphosphate + NAD+ (R00137, EC 2.7.7.18). Catalysed by nicotinate-nucleotide adenylyltransferase: HPSH169_06635.
Deoxyuridine <=> dUMP. dUMP + H2O <=> Deoxyuridine + Orthophosphate (R02102, EC 3.1.3.5). Catalysed by 5'/3'-nucleotidase: surE.
Deoxyuridine <=> Uracil. Deoxyuridine + Orthophosphate <=> Uracil + 2-Deoxy-D-ribose 1-phosphate (R02484, EC 2.4.2.1). Catalysed by purine-nucleoside phosphorylase: HPSH169_05850.
beta-D-Fructose 6-phosphate <=> alpha-D-Glucose 6-phosphate. alpha-D-Glucose 6-phosphate <=> beta-D-Fructose 6-phosphate (R02740, EC 5.3.1.9). Catalysed by glucose-6-phosphate isomerase: pgi.
2-Deoxy-D-ribose 1-phosphate <=> 2-Deoxy-D-ribose 5-phosphate (R02749, EC 5.4.2.7). Catalysed by phosphopentomutase: HPSH169_05855.
3-Oxoacyl-[acyl-carrier protein] <=> (3R)-3-Hydroxyacyl-[acyl-carrier protein]. (3R)-3-Hydroxyacyl-[acyl-carrier protein] + NADP+ <=> 3-Oxoacyl-[acyl-carrier protein] + NADPH + H+ (R02767, EC 1.1.1.100). Catalysed by 3-oxoacyl-[acyl-carrier protein] reductase: fabG.
(3R)-3-Hydroxyacyl-[acyl-carrier protein] <=> trans-2,3-Dehydroacyl-[acyl-carrier protein]. (3R)-3-Hydroxyacyl-[acyl-carrier protein] <=> trans-2,3-Dehydroacyl-[acyl-carrier protein] + H2O (R10208, EC 4.2.1.59). Catalysed by 3-hydroxyacyl-[acyl-carrier-protein] dehydratase: fabZ.
UDP-N-acetylmuramoyl-L-alanine <=> UDP-N-acetylmuramoyl-L-alanyl-D-glutamate. ATP + UDP-N-acetylmuramoyl-L-alanine + D-Glutamate <=> ADP + Orthophosphate + UDP-N-acetylmuramoyl-L-alanyl-D-glutamate (R02783, EC 6.3.2.9). Catalysed by UDP-N-acetylmuramoylalanine--D-glutamate ligase: murD (HPSH169_02545).
UDP-N-acetylmuramoyl-L-alanyl-gamma-D-glutamyl-L-lysine <=> UDPMurNAc(oyl-L-Ala-D-gamma-Glu-L-Lys-D-Ala-D-Ala). ATP + UDP-N-acetylmuramoyl-L-alanyl-gamma-D-glutamyl-L-lysine + D-Alanyl-D-alanine <=> ADP + Orthophosphate + UDPMurNAc(oyl-L-Ala-D-gamma-Glu-L-Lys-D-Ala-D-Ala) (R04573, EC 6.3.2.10). Catalysed by UDP-N-acetylmuramoyl-tripeptide--D-alanyl-D-alanine ligase: HPSH169_03795.
UDPMurNAc(oyl-L-Ala-D-gamma-Glu-L-Lys-D-Ala-D-Ala) <=> MurAc(oyl-L-Ala-D-gamma-Glu-L-Lys-D-Ala-D-Ala)-diphospho-undecaprenol. UDPMurNAc(oyl-L-Ala-D-gamma-Glu-L-Lys-D-Ala-D-Ala) + di-trans,poly-cis-Undecaprenyl phosphate <=> UMP + MurAc(oyl-L-Ala-D-gamma-Glu-L-Lys-D-Ala-D-Ala)-diphospho-undecaprenol (R05629, EC 2.7.8.13). Catalysed by phospho-N-acetylmuramoyl-pentapeptide-transferase: mraY.
MurAc(oyl-L-Ala-D-gamma-Glu-L-Lys-D-Ala-D-Ala)-diphospho-undecaprenol <=> Undecaprenyl-diphospho-N-acetylmuramoyl-(N-acetylglucosamine)-L-alanyl-gamma-D-glutamyl-L-lysyl-D-alanyl-D-alanine. MurAc(oyl-L-Ala-D-gamma-Glu-L-Lys-D-Ala-D-Ala)-diphospho-undecaprenol + UDP-N-acetyl-alpha-D-glucosamine <=> Undecaprenyl-diphospho-N-acetylmuramoyl-(N-acetylglucosamine)-L-alanyl-gamma-D-glutamyl-L-lysyl-D-alanyl-D-alanine + UDP (R05662, EC 2.4.1.227). Catalysed by UDP-N-acetylglucosamine--N-acetylmuramyl-(pentapeptide) pyrophosphoryl-undecaprenol N-acetylglucosamine transferase: murG.
Pantetheine <=> Pantetheine 4'-phosphate. ATP + Pantetheine <=> ADP + Pantetheine 4'-phosphate (R02971, EC 2.7.1.33). Catalysed by type III pantothenate kinase: HPSH169_04410.
UDP-N-acetylmuramoyl-L-alanine <=> UDP-N-acetylmuramate. ATP + UDP-N-acetylmuramate + L-Alanine <=> ADP + Orthophosphate + UDP-N-acetylmuramoyl-L-alanine (R03193, EC 6.3.2.8). Catalysed by UDP-N-acetylmuramate--alanine ligase: murC (HPSH169_03210).
2',3'-Cyclic AMP <=> 3'-AMP. 2',3'-Cyclic AMP + H2O <=> 3'-AMP (R03537, EC 3.1.4.16). Catalysed by 2',3'-cyclic-nucleotide 2'-phosphodiesterase / 3'-nucleotidase: HPSH169_00500.
3'-AMP <=> Adenosine. 3'-AMP + H2O <=> Adenosine + Orthophosphate (R01562, EC 3.1.3.6). Catalysed by 2',3'-cyclic-nucleotide 2'-phosphodiesterase / 3'-nucleotidase: HPSH169_00500; 5'/3'-nucleotidase: surE.
2',3'-Cyclic UMP <=> 3'-UMP. 2',3'-Cyclic UMP + H2O <=> 3'-UMP (R03538, EC 3.1.4.16). Catalysed by 2',3'-cyclic-nucleotide 2'-phosphodiesterase / 3'-nucleotidase: HPSH169_00500.
3'-UMP <=> Uridine. 3'-UMP + H2O <=> Uridine + Orthophosphate (R01877, EC 3.1.3.6). Catalysed by 2',3'-cyclic-nucleotide 2'-phosphodiesterase / 3'-nucleotidase: HPSH169_00500; 5'/3'-nucleotidase: surE.
Carbamate <=> Carbamoyl phosphate. ATP + Carbamate <=> ADP + Carbamoyl phosphate (R01395, EC 6.3.5.5). Catalysed by carbamoyl-phosphate synthase large subunit: carB; carbamoyl-phosphate synthase small subunit: HPSH169_06150.
D-Allose 6-phosphate <=> D-Allulose 6-phosphate (R09030, EC 5.3.1.6). Catalysed by ribose 5-phosphate isomerase B: HPSH169_02955.
Selenophosphoric acid <=> L-Selenocysteinyl-tRNA(Sec). L-Seryl-tRNA(Sec) + Selenophosphoric acid <=> L-Selenocysteinyl-tRNA(Sec) + Orthophosphate (R08219, EC 2.9.1.1). Catalysed by L-seryl-tRNA(Ser) seleniumtransferase: HPSH169_07455.
Linoleate <=> Phosphatidylcholine. Phosphatidylcholine + H2O <=> 1-Acyl-sn-glycero-3-phosphocholine + Linoleate (R07064, EC 3.1.1.4). Catalysed by phospholipase A1/A2: HPSH169_02570.
Glutaminyl-tRNA <=> L-Glutamyl-tRNA(Gln). Glutaminyl-tRNA + L-Glutamate + Orthophosphate + ADP <=> L-Glutamyl-tRNA(Gln) + L-Glutamine + ATP + H2O (R03905, EC 6.3.5.7). Catalysed by aspartyl-tRNA(Asn)/glutamyl-tRNA(Gln) amidotransferase subunit A: gatA (HPSH169_04250); aspartyl-tRNA(Asn)/glutamyl-tRNA(Gln) amidotransferase subunit B: gatB (HPSH169_03375); aspartyl-tRNA(Asn)/glutamyl-tRNA(Gln) amidotransferase subunit C: gatC (HPSH169_04975).
L-Glutamyl-tRNA(Gln) <=> L-Glutamate. ATP + L-Glutamate + tRNA(Gln) <=> AMP + Diphosphate + L-Glutamyl-tRNA(Gln) (R03651, EC 6.1.1.24). Catalysed by nondiscriminating glutamyl-tRNA synthetase: HPSH169_03300.
2',3'-Cyclic CMP <=> 3'-CMP. 2',3'-Cyclic CMP + H2O <=> 3'-CMP (R03929, EC 3.1.4.16). Catalysed by 2',3'-cyclic-nucleotide 2'-phosphodiesterase / 3'-nucleotidase: HPSH169_00500.
3'-CMP <=> Cytidine. 3'-CMP + H2O <=> Cytidine + Orthophosphate (R02370, EC 3.1.3.6). Catalysed by 2',3'-cyclic-nucleotide 2'-phosphodiesterase / 3'-nucleotidase: HPSH169_00500; 5'/3'-nucleotidase: surE.
L-Selenocystathionine <=> Selenohomocysteine. L-Selenocystathionine + H2O <=> Selenohomocysteine + Ammonia + Pyruvate (R04941, EC 4.4.1.13). Catalysed by cysteine-S-conjugate beta-lyase: HPSH169_00510.
L-Selenomethionine <=> Selenomethionyl-tRNA(Met). ATP + L-Selenomethionine + tRNA(Met) <=> AMP + Diphosphate + Selenomethionyl-tRNA(Met) (R04773, EC 6.1.1.10). Catalysed by methionyl-tRNA synthetase: HPSH169_05125.
2',3'-Cyclic GMP <=> Guanosine 3'-phosphate. 2',3'-Cyclic GMP + H2O <=> Guanosine 3'-phosphate (R05135, EC 3.1.4.16). Catalysed by 2',3'-cyclic-nucleotide 2'-phosphodiesterase / 3'-nucleotidase: HPSH169_00500.
Guanosine 3'-phosphate <=> Guanosine. Guanosine 3'-phosphate + H2O <=> Guanosine + Orthophosphate (R02148, EC 3.1.3.6). Catalysed by 2',3'-cyclic-nucleotide 2'-phosphodiesterase / 3'-nucleotidase: HPSH169_00500; 5'/3'-nucleotidase: surE.
1-(1-Alkenyl)-sn-glycero-3-phosphoethanolamine <=> O-1-Alk-1-enyl-2-acyl-sn-glycero-3-phosphoethanolamine. O-1-Alk-1-enyl-2-acyl-sn-glycero-3-phosphoethanolamine + H2O <=> 1-(1-Alkenyl)-sn-glycero-3-phosphoethanolamine + Carboxylate (R07379, EC 3.1.1.4). Catalysed by phospholipase A1/A2: HPSH169_02570.
L-Allothreonine <=> L-2-Amino-3-oxobutanoic acid. L-Allothreonine + NADP+ <=> L-2-Amino-3-oxobutanoic acid + NADPH + H+ (R10851, EC 1.1.1.381). Catalysed by 3-hydroxy acid dehydrogenase / malonic semialdehyde reductase: HPSH169_05410.
(S)-2-Aminobutanoate <=> 2-Oxobutanoate. (S)-2-Aminobutanoate + 2-Oxoglutarate <=> 2-Oxobutanoate + L-Glutamate (R10991, EC 2.6.1.42). Catalysed by branched-chain amino acid aminotransferase: HPSH169_07225.
H. pylori KDO2-lipid IVA <=> Stearoyl-KDO2-lipid IVA. Octadecanoyl-[acyl-carrier protein] + H. pylori KDO2-lipid IVA <=> Stearoyl-KDO2-lipid IVA + Acyl-carrier protein (R12193, EC 2.3.1.-). Catalysed by Kdo2-lipid IVA lauroyltransferase/acyltransferase: HPSH169_01585.
Stearoyl-KDO2-lipid IVA <=> H. pylori KDO2-lipid A. Tetradecanoyl-[acp] + Stearoyl-KDO2-lipid IVA <=> H. pylori KDO2-lipid A + Acyl-carrier protein (R12194, EC 2.3.1.-). Catalysed by Kdo2-lipid IVA 3' secondary acyltransferase: HPSH169_01535.
Acyl-[acyl-carrier protein] <=> Acyl phosphate. Acyl-[acyl-carrier protein] + Orthophosphate <=> Acyl phosphate + Acyl-carrier protein (R12240, EC 2.3.1.274). Catalysed by phosphate acyltransferase: HPSH169_00990.
Acyl-[acyl-carrier protein] + Malonyl-[acyl-carrier protein] <=> 3-Oxoacyl-[acyl-carrier protein] + CO2 + Acyl-carrier protein (R02768, EC 2.3.1.179). Catalysed by 3-oxoacyl-[acyl-carrier-protein] synthase II: HPSH169_02875.

[Other genes on the map]
HPSH169_00695: cbb3-type cytochrome c oxidase subunit I [K00404; EC 7.1.1.9]
HPSH169_07775: ubiquinol-cytochrome c reductase, iron-sulfur subunit [K00411; EC 7.1.1.8]
HPSH169_05605: F0F1 ATP synthase subunit alpha [K02111; EC 7.1.2.2, 7.2.2.1]
HPSH169_05595: F0F1 ATP synthase subunit beta [K02112; EC 7.1.2.2, 7.2.2.1]
atpC (HPSH169_05590): F-type H+-transporting ATPase subunit epsilon [K02114]
HPSH169_01580: lipopolysaccharide heptosyltransferase-1 [K02841; EC 2.4.99.23]
HPSH169_05920: ADP-heptose--LPS heptosyltransferase II [K02843; EC 2.4.99.24]
HPSH169_02230: hypothetical protein [K02847; EC 2.4.99.26]
HPSH169_00775: putative lipopolysaccharide biosynthesis protein [K03279; EC 2.4.1.58]
HPSH169_06940: lipopolysaccharide 1,2-glucosyltransferase [K03279; EC 2.4.1.58]
HPSH169_07795: cell division protein [K03587; EC 3.4.16.4]
HPSH169_03080: penicillin-binding protein 1A [K05366; EC 2.4.99.28, 3.4.16.4]
HPSH169_07840: penicillin-binding protein 2 [K05515; EC 3.4.16.4]

[Modules complete in this genome]
Cysteine biosynthesis, serine => cysteine (M00021)
Shikimate pathway, phosphoenolpyruvate + erythrose-4P => chorismate (M00022)
Tryptophan biosynthesis, chorismate => tryptophan (M00023)
Adenine ribonucleotide biosynthesis, IMP => ADP,ATP (M00049)
Guanine ribonucleotide biosynthesis, IMP => GDP,GTP (M00050)
Pyrimidine ribonucleotide biosynthesis, UMP => UDP/UTP,CDP/CTP (M00052)
Cytochrome c oxidase, cbb3-type (M00156)
Deoxyribonucleotide biosynthesis, ADP/GDP/CDP/UDP => dATP/dGTP/dCTP/dUTP (M00053)
CMP-KDO biosynthesis, ribulose-5P => CMP-KDO (M00063)
ADP-LDmanHep biosynthesis, sedoheptulose-7P => ADP-LDmanHep (M00064)
NADH:quinone oxidoreductase, prokaryotes (M00144)
Citrate cycle, first carbon oxidation, oxaloacetate => 2-oxoglutarate (M00010)
PRPP biosynthesis, ribose-5P => PRPP (M00005)
Pentose phosphate pathway, non-oxidative phase, fructose-6P => ribose-5P (M00007)
Entner-Doudoroff pathway, glucose-6P => glyceraldehyde-3P + pyruvate (M00008)
Threonine biosynthesis, aspartate => homoserine => threonine (M00018)
Coenzyme A biosynthesis, pantothenate => CoA (M00120)
Heme biosynthesis, plants and bacteria, glutamate => heme (M00121)
Biotin biosynthesis, pimeloyl-ACP/CoA => biotin (M00123)
Cytochrome bc1 complex respiratory unit (M00151)
UDP-Glc biosynthesis, Glc => UDP-Glc (M00549)
F-type ATPase, prokaryotes and chloroplasts (M00157)
Fatty acid biosynthesis, initiation (M00082)
Fatty acid biosynthesis, elongation (M00083)
Pyruvate oxidation, pyruvate => acetyl-CoA (M00307)
Phosphatidylethanolamine (PE) biosynthesis, PA => PS => PE (M00093)
KDO2-lipid A biosynthesis, Raetz pathway, non-LpxL-LpxM type (M00866)
KDO2-lipid A modification pathway (M00867)
Molybdenum cofactor biosynthesis, GTP => molybdenum cofactor (M00880)
Menaquinone biosynthesis, modified futalosine pathway (M00931)
Pyrimidine deoxyribonucleotide biosynthesis, UDP => dTTP (M00938)
Proline degradation, proline => glutamate (M00970)
UDP-GlcNAc biosynthesis, prokaryotes, Fru-6P => UDP-GlcNAc (M00909)
UDP-MurNAc biosynthesis, Fru-6P => UDP-MurNAc (M00995)
GDP-L-Fuc biosynthesis, GDP-Man => GDP-L-Fuc (M01016)
PreQ1 biosynthesis, GTP => 7-Aminomethyl-7-deazaguanine (M00988)
CMP-Pse5Ac7Ac biosynthesis, UDP-GlcNAc => CMP-Pse5Ac7Ac (M01007)

[Related pathways]
Glycolysis / Gluconeogenesis; Citrate cycle (TCA cycle); Pentose phosphate pathway; Pentose and glucuronate interconversions; Fructose and mannose metabolism; Galactose metabolism; Fatty acid biosynthesis; Fatty acid degradation; Secondary bile acid biosynthesis; Ubiquinone and other terpenoid-quinone biosynthesis; Oxidative phosphorylation; Arginine biosynthesis; Purine metabolism; Pyrimidine metabolism; Alanine, aspartate and glutamate metabolism; Glycine, serine and threonine metabolism; Monobactam biosynthesis; Cysteine and methionine metabolism; Valine, leucine and isoleucine degradation; Valine, leucine and isoleucine biosynthesis; Lysine biosynthesis; Arginine and proline metabolism; Phenylalanine metabolism; Benzoate degradation; Tryptophan metabolism; Phenylalanine, tyrosine and tryptophan biosynthesis; Novobiocin biosynthesis; beta-Alanine metabolism; Taurine and hypotaurine metabolism; Selenocompound metabolism; Cyanoamino acid metabolism; D-Amino acid metabolism; Glutathione metabolism; Starch and sucrose metabolism; Amino sugar and nucleotide sugar metabolism; Streptomycin biosynthesis; Lipopolysaccharide biosynthesis; O-Antigen nucleotide sugar biosynthesis; O-Antigen repeat unit biosynthesis; Exopolysaccharide biosynthesis; Peptidoglycan biosynthesis; Teichoic acid biosynthesis; Glycerolipid metabolism; Glycerophospholipid metabolism; Ether lipid metabolism; alpha-Linolenic acid metabolism; Pyruvate metabolism; Aminobenzoate degradation; Glyoxylate and dicarboxylate metabolism; Propanoate metabolism; Styrene degradation; Butanoate metabolism; One carbon pool by folate; Methane metabolism; Carbon fixation by Calvin cycle; Other carbon fixation pathways; Thiamine metabolism; Riboflavin metabolism; Vitamin B6 metabolism; Nicotinate and nicotinamide metabolism; Pantothenate and CoA biosynthesis; Biotin metabolism; Folate biosynthesis; Porphyrin metabolism; Terpenoid backbone biosynthesis; Nitrogen metabolism; Sulfur metabolism; Biosynthesis of various plant secondary metabolites
